# Biosynthesis of amino acids - Actinoplanes sp. L3-i22
KEGG pathway actl01230
Organism: Actinoplanes sp. L3-i22 (Prokaryotes > Bacteria > Actinomycetota > Actinoplanes)
Projected from a reference pathway through KEGG orthologs, so not all of it need apply to this organism.
Only part of this genome's gene assignments is listed here.
Class: Pathway map

This map presents a modular architecture of the biosynthesis pathways of twenty amino acids, which may be viewed as consisting of the core part and its extensions. The core part is the KEGG module for conversion of three-carbon compounds from glyceraldehyde-3P to pyruvate, together with the pathways around serine and glycine. This KEGG module is the most conserved one in the KEGG MODULE database and is found in almost all the completely sequenced genomes. The extensions are the pathways containing the reaction modules RM001, RM033, RM032, and RM002 for biosynthesis of branched-chain amino acids (left) and basic amino acids (bottom), and the pathways for biosynthesis of histidine and aromatic amino acids (top right). It is interesting to note that the so-called essential amino acids that cannot be synthesized in human and other organisms generally appear in these extensions. Furthermore, the bottom extension of basic amino acids appears to be most divergent containing multiple pathways for lysine biosynthesis and multiple gene sets for arginine biosynthesis.

Valine/isoleucine biosynthesis, pyruvate => valine / 2-oxobutanoate => isoleucine (module M00019, complete in this genome):
1. Pyruvate => (S)-2-Acetolactate. (S)-2-Acetolactate + CO2 <=> 2 Pyruvate (R00226, EC 2.2.1.6). Catalysed by acetolactate synthase I/II/III large subunit: ilvB (L3i22_096950); acetolactate synthase I/III small subunit: ilvH (L3i22_096940).
2. (S)-2-Acetolactate <=> 3-Hydroxy-3-methyl-2-oxobutanoic acid (R05071, EC 1.1.1.86). Catalysed by ketol-acid reductoisomerase: ilvC (L3i22_046140), ilvC (L3i22_096930).
3. 3-Hydroxy-3-methyl-2-oxobutanoic acid => (R)-2,3-Dihydroxy-3-methylbutanoate. (R)-2,3-Dihydroxy-3-methylbutanoate + NADP+ <=> 3-Hydroxy-3-methyl-2-oxobutanoic acid + NADPH + H+ (R04440, EC 1.1.1.86). Catalysed by ketol-acid reductoisomerase: ilvC.
- Alternative to steps 2-3: (S)-2-Acetolactate => (R)-2,3-Dihydroxy-3-methylbutanoate. (R)-2,3-Dihydroxy-3-methylbutanoate + NADP+ <=> (S)-2-Acetolactate + NADPH + H+ (R04439, EC 1.1.1.86). Catalysed by ketol-acid reductoisomerase: ilvC.
4. (R)-2,3-Dihydroxy-3-methylbutanoate => 3-Methyl-2-oxobutanoic acid. (R)-2,3-Dihydroxy-3-methylbutanoate <=> 3-Methyl-2-oxobutanoic acid + H2O (R04441, EC 4.2.1.9). Catalysed by dihydroxy-acid dehydratase: ilvD (L3i22_096970).
5. 3-Methyl-2-oxobutanoic acid <=> L-Valine. L-Valine + 2-Oxoglutarate <=> 3-Methyl-2-oxobutanoic acid + L-Glutamate (R01214, EC 2.6.1.42). Catalysed by branched-chain amino acid aminotransferase: ilvE2 (L3i22_059710), L3i22_096890.
6. New starting compound: 2-Oxobutanoate => (S)-2-Aceto-2-hydroxybutanoate. Pyruvate + 2-Oxobutanoate <=> (S)-2-Aceto-2-hydroxybutanoate + CO2 (R08648, EC 2.2.1.6). Catalysed by acetolactate synthase I/II/III large subunit: ilvB; acetolactate synthase I/III small subunit: ilvH.
7. (S)-2-Aceto-2-hydroxybutanoate <=> (R)-3-Hydroxy-3-methyl-2-oxopentanoate (R05069, EC 1.1.1.86). Catalysed by ketol-acid reductoisomerase: ilvC.
8. (R)-3-Hydroxy-3-methyl-2-oxopentanoate => (R)-2,3-Dihydroxy-3-methylpentanoate. (R)-2,3-Dihydroxy-3-methylpentanoate + NADP+ <=> (R)-3-Hydroxy-3-methyl-2-oxopentanoate + NADPH + H+ (R05068, EC 1.1.1.86). Catalysed by ketol-acid reductoisomerase: ilvC.
9. (R)-2,3-Dihydroxy-3-methylpentanoate => (S)-3-Methyl-2-oxopentanoic acid. (R)-2,3-Dihydroxy-3-methylpentanoate <=> (S)-3-Methyl-2-oxopentanoic acid + H2O (R05070, EC 4.2.1.9). Catalysed by dihydroxy-acid dehydratase: ilvD.
10. (S)-3-Methyl-2-oxopentanoic acid <=> L-Isoleucine. L-Isoleucine + 2-Oxoglutarate <=> (S)-3-Methyl-2-oxopentanoic acid + L-Glutamate (R02199, EC 2.6.1.42). Catalysed by branched-chain amino acid aminotransferase: ilvE2, L3i22_096890.

Lysine biosynthesis, succinyl-DAP pathway, aspartate => lysine (module M00016, complete in this genome):
1. L-Aspartate => 4-Phospho-L-aspartate. ATP + L-Aspartate <=> ADP + 4-Phospho-L-aspartate (R00480, EC 2.7.2.4). Catalysed by aspartate kinase: L3i22_104550.
2. 4-Phospho-L-aspartate => L-Aspartate 4-semialdehyde. L-Aspartate 4-semialdehyde + Orthophosphate + NADP+ <=> 4-Phospho-L-aspartate + NADPH + H+ (R02291, EC 1.2.1.11). Catalysed by aspartate-semialdehyde dehydrogenase: asd (L3i22_014920), asd (L3i22_104540).
3. L-Aspartate 4-semialdehyde => (2S,4S)-4-Hydroxy-2,3,4,5-tetrahydrodipicolinate. L-Aspartate 4-semialdehyde + Pyruvate <=> (2S,4S)-4-Hydroxy-2,3,4,5-tetrahydrodipicolinate + H2O (R10147, EC 4.3.3.7). Catalysed by 4-hydroxy-tetrahydrodipicolinate synthase: dapA (L3i22_044310), L3i22_049480, dapA (L3i22_054400), L3i22_070850, dapA2 (L3i22_095160).
4. (2S,4S)-4-Hydroxy-2,3,4,5-tetrahydrodipicolinate => 2,3,4,5-Tetrahydrodipicolinate. 2,3,4,5-Tetrahydrodipicolinate + NAD+ + H2O <=> (2S,4S)-4-Hydroxy-2,3,4,5-tetrahydrodipicolinate + NADH + H+ (R04198, EC 1.17.1.8). Catalysed by 4-hydroxy-tetrahydrodipicolinate reductase: dapB (L3i22_095210). Alternatively: 2,3,4,5-Tetrahydrodipicolinate + NADP+ + H2O <=> (2S,4S)-4-Hydroxy-2,3,4,5-tetrahydrodipicolinate + NADPH + H+ (R04199, EC 1.17.1.8). Catalysed by 4-hydroxy-tetrahydrodipicolinate reductase: dapB.
5. 2,3,4,5-Tetrahydrodipicolinate => N-Succinyl-2-L-amino-6-oxoheptanedioate. Succinyl-CoA + 2,3,4,5-Tetrahydrodipicolinate + H2O <=> CoA + N-Succinyl-2-L-amino-6-oxoheptanedioate (R04365, EC 2.3.1.117). Catalysed by 2,3,4,5-tetrahydropyridine-2,6-dicarboxylate N-succinyltransferase: dapD (L3i22_099550).
6. N-Succinyl-2-L-amino-6-oxoheptanedioate => N-Succinyl-LL-2,6-diaminoheptanedioate. N-Succinyl-LL-2,6-diaminoheptanedioate + 2-Oxoglutarate <=> N-Succinyl-2-L-amino-6-oxoheptanedioate + L-Glutamate (R04475, EC 2.6.1.17). Catalysed by acetylornithine/N-succinyldiaminopimelate aminotransferase: argD (L3i22_086890); N-succinyldiaminopimelate aminotransferase: L3i22_006850.
7. N-Succinyl-LL-2,6-diaminoheptanedioate => LL-2,6-Diaminoheptanedioate. N-Succinyl-LL-2,6-diaminoheptanedioate + H2O <=> Succinate + LL-2,6-Diaminoheptanedioate (R02734, EC 3.5.1.18). Catalysed by succinyl-diaminopimelate desuccinylase: L3i22_024450, L3i22_086820, L3i22_099540.
8. LL-2,6-Diaminoheptanedioate <=> meso-2,6-Diaminoheptanedioate (R02735, EC 5.1.1.7). Catalysed by diaminopimelate epimerase: dapF (L3i22_094700).
9. meso-2,6-Diaminoheptanedioate => L-Lysine. meso-2,6-Diaminoheptanedioate <=> L-Lysine + CO2 (R00451, EC 4.1.1.20). Catalysed by diaminopimelate decarboxylase: L3i22_081850, lysA (L3i22_083730), lysA (L3i22_098020).

Methionine biosynthesis, aspartate => homoserine => methionine (module M00017, complete in this genome):
1. L-Aspartate => 4-Phospho-L-aspartate. Reaction R00480 (L3i22_104550), as in step 1 of module M00016.
2. 4-Phospho-L-aspartate => L-Aspartate 4-semialdehyde. Reaction R02291 (asd), as in step 2 of module M00016.
3. L-Aspartate 4-semialdehyde => L-Homoserine. L-Homoserine + NAD+ <=> L-Aspartate 4-semialdehyde + NADH + H+ (R01773, EC 1.1.1.3). Catalysed by homoserine dehydrogenase: L3i22_098010. Alternatively: L-Homoserine + NADP+ <=> L-Aspartate 4-semialdehyde + NADPH + H+ (R01775, EC 1.1.1.3). Catalysed by homoserine dehydrogenase: L3i22_098010.
4. L-Homoserine => O-Succinyl-L-homoserine. Succinyl-CoA + L-Homoserine <=> CoA + O-Succinyl-L-homoserine (R01777, EC 2.3.1.46). Catalysed by homoserine O-acetyltransferase/O-succinyltransferase: metX (L3i22_063170).
5. O-Succinyl-L-homoserine => L-Cystathionine. O-Succinyl-L-homoserine + L-Cysteine <=> L-Cystathionine + Succinate (R03260, EC 2.5.1.48). Catalysed by cystathionine gamma-synthase: L3i22_008220.
6. From the product of step 3: L-Homoserine => O-Phospho-L-homoserine. ATP + L-Homoserine <=> ADP + O-Phospho-L-homoserine (R01771, EC 2.7.1.39). Catalysed by homoserine kinase: thrB (L3i22_097950); homoserine kinase type II: L3i22_041410.
7. O-Phospho-L-homoserine => L-Cystathionine. Reaction R13363.
8. L-Cystathionine => L-Homocysteine. L-Cystathionine + H2O <=> L-Homocysteine + Ammonia + Pyruvate (R01286, EC 4.4.1.13). Catalysed by cysteine-S-conjugate beta-lyase: L3i22_036110.
9. L-Homocysteine => L-Methionine. 5-Methyltetrahydrofolate + L-Homocysteine <=> Tetrahydrofolate + L-Methionine (R00946, EC 2.1.1.13). Catalysed by 5-methyltetrahydrofolate--homocysteine methyltransferase: metH (L3i22_019210). Alternatively: 5-Methyltetrahydropteroyltri-L-glutamate + L-Homocysteine <=> Tetrahydropteroyltri-L-glutamate + L-Methionine (R04405, EC 2.1.1.14). Catalysed by 5-methyltetrahydropteroyltriglutamate--homocysteine methyltransferase: metE (L3i22_047740).

Histidine biosynthesis, PRPP => histidine (module M00026, complete in this genome):
1. 5-Phospho-alpha-D-ribose 1-diphosphate => 1-(5-Phospho-D-ribosyl)-ATP. 1-(5-Phospho-D-ribosyl)-ATP + Diphosphate <=> ATP + 5-Phospho-alpha-D-ribose 1-diphosphate (R01071, EC 2.4.2.17). Catalysed by ATP phosphoribosyltransferase: hisG (L3i22_087180).
2. 1-(5-Phospho-D-ribosyl)-ATP => Phosphoribosyl-AMP. 1-(5-Phospho-D-ribosyl)-ATP + H2O <=> Phosphoribosyl-AMP + Diphosphate (R04035, EC 3.6.1.31). Catalysed by phosphoribosyl-ATP pyrophosphohydrolase: hisE (L3i22_087190).
3. Phosphoribosyl-AMP => 5-(5-Phospho-D-ribosylaminoformimino)-1-(5-phosphoribosyl)-imidazole-4-carboxamide. Phosphoribosyl-AMP + H2O <=> 5-(5-Phospho-D-ribosylaminoformimino)-1-(5-phosphoribosyl)-imidazole-4-carboxamide (R04037, EC 3.5.4.19). Catalysed by phosphoribosyl-AMP cyclohydrolase: hisI (L3i22_017560).
4. 5-(5-Phospho-D-ribosylaminoformimino)-1-(5-phosphoribosyl)-imidazole-4-carboxamide <=> N-(5'-Phospho-D-1'-ribulosylformimino)-5-amino-1-(5''-phospho-D-ribosyl)-4-imidazolecarboxamide (R04640, EC 5.3.1.16). Catalysed by phosphoribosyl isomerase A: priA (L3i22_017370).
5. N-(5'-Phospho-D-1'-ribulosylformimino)-5-amino-1-(5''-phospho-D-ribosyl)-4-imidazolecarboxamide => D-erythro-1-(Imidazol-4-yl)glycerol 3-phosphate. N-(5'-Phospho-D-1'-ribulosylformimino)-5-amino-1-(5''-phospho-D-ribosyl)-4-imidazolecarboxamide + L-Glutamine <=> D-erythro-1-(Imidazol-4-yl)glycerol 3-phosphate + 1-(5'-Phosphoribosyl)-5-amino-4-imidazolecarboxamide + L-Glutamate (R04558, EC 4.3.2.10). Catalysed by imidazole glycerol-phosphate synthase subunit HisF: hisF (L3i22_017390); imidazole glycerol-phosphate synthase subunit HisH: hisH (L3i22_017350).
6. D-erythro-1-(Imidazol-4-yl)glycerol 3-phosphate => 3-(Imidazol-4-yl)-2-oxopropyl phosphate. D-erythro-1-(Imidazol-4-yl)glycerol 3-phosphate <=> 3-(Imidazol-4-yl)-2-oxopropyl phosphate + H2O (R03457, EC 4.2.1.19). Catalysed by imidazoleglycerol-phosphate dehydratase: hisB (L3i22_017340).
7. 3-(Imidazol-4-yl)-2-oxopropyl phosphate => L-Histidinol phosphate. L-Histidinol phosphate + 2-Oxoglutarate <=> 3-(Imidazol-4-yl)-2-oxopropyl phosphate + L-Glutamate (R03243, EC 2.6.1.9). Catalysed by histidinol-phosphate aminotransferase: hisC (L3i22_011990), hisC (L3i22_017330), pat (L3i22_103600).
8. L-Histidinol phosphate => L-Histidinol. L-Histidinol phosphate + H2O <=> L-Histidinol + Orthophosphate (R03013, EC 3.1.3.15). Catalysed by histidinol-phosphatase (PHP family): L3i22_055420; histidinol-phosphatase: hisN (L3i22_075080), hisN (L3i22_098990).
9. L-Histidinol => L-Histidinal. L-Histidinol + NAD+ <=> L-Histidinal + NADH + H+ (R03012, EC 1.1.1.23). Catalysed by histidinol dehydrogenase: hisD (L3i22_017320).
10. L-Histidinal => L-Histidine. L-Histidinal + H2O + NAD+ <=> L-Histidine + NADH + H+ (R01163, EC 1.1.1.23). Catalysed by histidinol dehydrogenase: hisD.

Glycolysis, core module involving three-carbon compounds (module M00002, complete in this genome):
1. Glycerone phosphate <=> D-Glyceraldehyde 3-phosphate. D-Glyceraldehyde 3-phosphate <=> Glycerone phosphate (R01015, EC 5.3.1.1). Catalysed by triosephosphate isomerase (TIM): tpiA (L3i22_018150).
2. D-Glyceraldehyde 3-phosphate <=> 3-Phospho-D-glyceroyl phosphate. D-Glyceraldehyde 3-phosphate + Orthophosphate + NAD+ <=> 3-Phospho-D-glyceroyl phosphate + NADH + H+ (R01061, EC 1.2.1.12). Catalysed by glyceraldehyde 3-phosphate dehydrogenase (phosphorylating): L3i22_014870, gapA (L3i22_018130), L3i22_045830, L3i22_076910.
3. 3-Phospho-D-glyceroyl phosphate <=> 3-Phospho-D-glycerate. ATP + 3-Phospho-D-glycerate <=> ADP + 3-Phospho-D-glyceroyl phosphate (R01512, EC 2.7.2.3). Catalysed by phosphoglycerate kinase: pgk (L3i22_018140).
4. 3-Phospho-D-glycerate <=> 2-Phospho-D-glycerate. 2-Phospho-D-glycerate <=> 3-Phospho-D-glycerate (R01518, EC 5.4.2.11). Catalysed by 2,3-bisphosphoglycerate-dependent phosphoglycerate mutase: gpm (L3i22_045350), L3i22_087430, gpm (L3i22_102120).
5. 2-Phospho-D-glycerate <=> Phosphoenolpyruvate. 2-Phospho-D-glycerate <=> Phosphoenolpyruvate + H2O (R00658, EC 4.2.1.11). Catalysed by enolase 1/2/3: eno1 (L3i22_007900), eno (L3i22_105920).
6. Phosphoenolpyruvate => Pyruvate. ATP + Pyruvate <=> ADP + Phosphoenolpyruvate (R00200, EC 2.7.1.40). Catalysed by pyruvate kinase: pyk (L3i22_017690), L3i22_049050, L3i22_049070.

Ornithine biosynthesis, glutamate => ornithine (module M00028, complete in this genome):
1. L-Glutamate => N-Acetyl-L-glutamate. Acetyl-CoA + L-Glutamate <=> CoA + N-Acetyl-L-glutamate (R00259, EC 2.3.1.1). Catalysed by amino-acid N-acetyltransferase: L3i22_007930; glutamate N-acetyltransferase / amino-acid N-acetyltransferase: argJ (L3i22_086910); N-acetylglutamate synthase: L3i22_099700.
2. N-Acetyl-L-glutamate => N-Acetyl-L-glutamate 5-phosphate. ATP + N-Acetyl-L-glutamate <=> ADP + N-Acetyl-L-glutamate 5-phosphate (R02649, EC 2.7.2.8). Catalysed by acetylglutamate kinase: argB (L3i22_086900).
3. N-Acetyl-L-glutamate 5-phosphate => N-Acetyl-L-glutamate 5-semialdehyde. N-Acetyl-L-glutamate 5-semialdehyde + Orthophosphate + NADP+ <=> N-Acetyl-L-glutamate 5-phosphate + NADPH + H+ (R03443, EC 1.2.1.38). Catalysed by N-acetyl-gamma-glutamyl-phosphate reductase: argC (L3i22_086920).
4. N-Acetyl-L-glutamate 5-semialdehyde => N-Acetylornithine. N-Acetylornithine + 2-Oxoglutarate <=> N-Acetyl-L-glutamate 5-semialdehyde + L-Glutamate (R02283, EC 2.6.1.11). Catalysed by acetylornithine/N-succinyldiaminopimelate aminotransferase: argD.
5. N-Acetylornithine => L-Ornithine. N-Acetylornithine + L-Glutamate <=> L-Ornithine + N-Acetyl-L-glutamate (R02282, EC 2.3.1.35). Catalysed by glutamate N-acetyltransferase / amino-acid N-acetyltransferase: argJ.

Pentose phosphate pathway, non-oxidative phase, fructose-6P => ribose-5P (module M00007, complete in this genome):
1. D-Fructose 6-phosphate + D-Glyceraldehyde 3-phosphate <=> D-Erythrose 4-phosphate + D-Xylulose 5-phosphate (R01067, EC 2.2.1.1). Catalysed by transketolase: tktA (L3i22_018250), L3i22_106140, L3i22_106150.
2. D-Erythrose 4-phosphate + D-Fructose 6-phosphate <=> Sedoheptulose 7-phosphate + D-Glyceraldehyde 3-phosphate. Sedoheptulose 7-phosphate + D-Glyceraldehyde 3-phosphate <=> D-Erythrose 4-phosphate + D-Fructose 6-phosphate (R08575, EC 2.2.1.2). Catalysed by transaldolase: tal2 (L3i22_018240).
3. Sedoheptulose 7-phosphate + D-Glyceraldehyde 3-phosphate <=> D-Ribose 5-phosphate + D-Xylulose 5-phosphate (R01641, EC 2.2.1.1). Catalysed by transketolase: tktA, L3i22_106140, L3i22_106150.
4. D-Xylulose 5-phosphate <=> D-Ribulose 5-phosphate. D-Ribulose 5-phosphate <=> D-Xylulose 5-phosphate (R01529, EC 5.1.3.1). Catalysed by ribulose-phosphate 3-epimerase: rpe (L3i22_087370).
5. D-Ribulose 5-phosphate <=> D-Ribose 5-phosphate. D-Ribose 5-phosphate <=> D-Ribulose 5-phosphate (R01056, EC 5.3.1.6). Catalysed by ribose 5-phosphate isomerase A: L3i22_012220.

Citrate cycle, first carbon oxidation, oxaloacetate => 2-oxoglutarate (module M00010, complete in this genome):
1. Oxaloacetate + Acetyl-CoA => Citrate. Citrate + CoA <=> Acetyl-CoA + H2O + Oxaloacetate (R00351, EC 2.3.3.1). Catalysed by citrate synthase: L3i22_003420, L3i22_027850, gltA (L3i22_035330), gltA (L3i22_076090).
2. Citrate => Isocitrate. Citrate <=> cis-Aconitate + H2O (R01325, EC 4.2.1.3). Catalysed by aconitate hydratase: L3i22_018660. Then: Isocitrate <=> cis-Aconitate + H2O (R01900, EC 4.2.1.3). Catalysed by aconitate hydratase: L3i22_018660. Alternatively: Citrate <=> Isocitrate (R01324, EC 4.2.1.3). Catalysed by aconitate hydratase: L3i22_018660.
3. Isocitrate => 2-Oxoglutarate. Isocitrate + NADP+ <=> Oxalosuccinate + NADPH + H+ (R01899, EC 1.1.1.42). Catalysed by isocitrate dehydrogenase: icd1 (L3i22_007540). Then: Oxalosuccinate <=> 2-Oxoglutarate + CO2 (R00268, EC 1.1.1.42). Catalysed by isocitrate dehydrogenase: icd1. Alternatively: Isocitrate + NADP+ <=> 2-Oxoglutarate + CO2 + NADPH + H+ (R00267, EC 1.1.1.42). Catalysed by isocitrate dehydrogenase: icd1.

Proline biosynthesis, glutamate => proline (module M00015, complete in this genome):
1. L-Glutamate => L-Glutamyl 5-phosphate. ATP + L-Glutamate <=> ADP + L-Glutamyl 5-phosphate (R00239, EC 2.7.2.11). Catalysed by glutamate 5-kinase: proB (L3i22_005700).
2. L-Glutamyl 5-phosphate => L-Glutamate 5-semialdehyde. L-Glutamate 5-semialdehyde + Orthophosphate + NADP+ <=> L-Glutamyl 5-phosphate + NADPH + H+ (R03313, EC 1.2.1.41). Catalysed by glutamate-5-semialdehyde dehydrogenase: proA (L3i22_005690).
3. L-Glutamate 5-semialdehyde => (S)-1-Pyrroline-5-carboxylate. L-Glutamate 5-semialdehyde <=> (S)-1-Pyrroline-5-carboxylate + H2O (R03314). Non-enzymatic.
4. (S)-1-Pyrroline-5-carboxylate => L-Proline. L-Proline + NADP+ <=> (S)-1-Pyrroline-5-carboxylate + NADPH + H+ (R01251, EC 1.5.1.2). Catalysed by pyrroline-5-carboxylate reductase: proC (L3i22_016360).

Arginine biosynthesis, ornithine => arginine (module M00844, complete in this genome):
1. Carbamoyl phosphate + L-Ornithine => L-Citrulline. Carbamoyl phosphate + L-Ornithine <=> Orthophosphate + L-Citrulline (R01398, EC 2.1.3.3). Catalysed by ornithine carbamoyltransferase: argF (L3i22_064540), argF (L3i22_086880).
2. L-Citrulline + L-Aspartate => N-(L-Arginino)succinate. ATP + L-Citrulline + L-Aspartate <=> AMP + Diphosphate + N-(L-Arginino)succinate (R01954, EC 6.3.4.5). Catalysed by argininosuccinate synthase: argG (L3i22_086850).
3. N-(L-Arginino)succinate => L-Arginine + Fumarate. N-(L-Arginino)succinate <=> Fumarate + L-Arginine (R01086, EC 4.3.2.1). Catalysed by argininosuccinate lyase: argH (L3i22_086830).

Cysteine biosynthesis, homocysteine + serine => cysteine (module M00338, complete in this genome):
1. L-Serine + L-Homocysteine => L-Cystathionine. L-Serine + L-Homocysteine <=> L-Cystathionine + H2O (R01290, EC 4.2.1.22). Catalysed by cystathionine beta-synthase: L3i22_008100, L3i22_068560.
2. L-Cystathionine => L-Cysteine. L-Cystathionine + H2O <=> L-Cysteine + Ammonia + 2-Oxobutanoate (R01001, EC 4.4.1.1). Catalysed by cystathionine gamma-lyase: cysA (L3i22_096610).

Shikimate pathway, phosphoenolpyruvate + erythrose-4P => chorismate (module M00022, partly present):
1. Phosphoenolpyruvate + D-Erythrose 4-phosphate => 2-Dehydro-3-deoxy-D-arabino-heptonate 7-phosphate. Phosphoenolpyruvate + D-Erythrose 4-phosphate + H2O <=> 2-Dehydro-3-deoxy-D-arabino-heptonate 7-phosphate + Orthophosphate (R01826, EC 2.5.1.54). Catalysed by 3-deoxy-7-phosphoheptulonate synthase: aroF (L3i22_005320), aroF (L3i22_016400).
2. 2-Dehydro-3-deoxy-D-arabino-heptonate 7-phosphate => 3-Dehydroquinate. 2-Dehydro-3-deoxy-D-arabino-heptonate 7-phosphate <=> 3-Dehydroquinate + Orthophosphate (R03083, EC 4.2.3.4). Catalysed by 3-dehydroquinate synthase: aroB (L3i22_087610).
3. 3-Dehydroquinate => 3-Dehydroshikimate. 3-Dehydroquinate <=> 3-Dehydroshikimate + H2O (R03084, EC 4.2.1.10). Catalysed by 3-dehydroquinate dehydratase II: aroQ (L3i22_087600).
4. 3-Dehydroshikimate => Shikimate. Reaction R02413.
5. Shikimate => Shikimate 3-phosphate. ATP + Shikimate <=> ADP + Shikimate 3-phosphate (R02412, EC 2.7.1.71). Catalysed by shikimate kinase: aroK (L3i22_087620).
6. Shikimate 3-phosphate => 5-O-(1-Carboxyvinyl)-3-phosphoshikimate. Phosphoenolpyruvate + Shikimate 3-phosphate <=> Orthophosphate + 5-O-(1-Carboxyvinyl)-3-phosphoshikimate (R03460, EC 2.5.1.19). Catalysed by 3-phosphoshikimate 1-carboxyvinyltransferase: aroA1 (L3i22_098970).
7. 5-O-(1-Carboxyvinyl)-3-phosphoshikimate => Chorismate. 5-O-(1-Carboxyvinyl)-3-phosphoshikimate <=> Chorismate + Orthophosphate (R01714, EC 4.2.3.5). Catalysed by chorismate synthase: aroC (L3i22_087630).

Tryptophan biosynthesis, chorismate => tryptophan (module M00023, partly present):
1. Chorismate => Anthranilate. Chorismate + Ammonia <=> Anthranilate + Pyruvate + H2O (R00985, EC 4.1.3.27). Catalysed by anthranilate synthase component I: L3i22_017570. Alternatively: Chorismate + L-Glutamine <=> Anthranilate + Pyruvate + L-Glutamate (R00986, EC 4.1.3.27). Catalysed by anthranilate synthase component I: L3i22_017570.
2. Anthranilate => N-(5-Phospho-D-ribosyl)anthranilate. N-(5-Phospho-D-ribosyl)anthranilate + Diphosphate <=> Anthranilate + 5-Phospho-alpha-D-ribose 1-diphosphate (R01073, EC 2.4.2.18). Catalysed by anthranilate phosphoribosyltransferase: trpD (L3i22_015900), trpD (L3i22_053930).
3. N-(5-Phospho-D-ribosyl)anthranilate <=> 1-(2-Carboxyphenylamino)-1-deoxy-D-ribulose 5-phosphate (R03509, EC 5.3.1.24). Catalysed by phosphoribosyl isomerase A: priA.
4. 1-(2-Carboxyphenylamino)-1-deoxy-D-ribulose 5-phosphate => Indoleglycerol phosphate. 1-(2-Carboxyphenylamino)-1-deoxy-D-ribulose 5-phosphate <=> Indoleglycerol phosphate + CO2 + H2O (R03508, EC 4.1.1.48). Catalysed by indole-3-glycerol phosphate synthase: trpC (L3i22_017600).
5. Indoleglycerol phosphate => L-Tryptophan. L-Serine + Indoleglycerol phosphate <=> L-Tryptophan + D-Glyceraldehyde 3-phosphate + H2O (R02722, EC 4.2.1.20). Catalysed by tryptophan synthase alpha chain: trpA (L3i22_017620), L3i22_029040; tryptophan synthase beta chain: trpB (L3i22_017610), trpB-2 (L3i22_029050).

Phenylalanine biosynthesis, chorismate => phenylpyruvate => phenylalanine (module M00024, partly present):
1. Chorismate <=> Prephenate (R01715, EC 5.4.99.5). Catalysed by chorismate mutase: L3i22_007380.
2. Prephenate => Phenylpyruvate. Prephenate <=> Phenylpyruvate + H2O + CO2 (R01373, EC 4.2.1.51). Catalysed by prephenate dehydratase: L3i22_106580.
3. Phenylpyruvate => L-Phenylalanine. L-Phenylalanine + 2-Oxoglutarate <=> Phenylpyruvate + L-Glutamate (R00694, EC 2.6.1.1, 2.6.1.9). Catalysed by aspartate aminotransferase: L3i22_033890; histidinol-phosphate aminotransferase: hisC, pat.

Tyrosine biosynthesis, chorismate => HPP => tyrosine (module M00025, partly present):
1. Chorismate => Prephenate. Reaction R01715 (L3i22_007380), as in step 1 of module M00024.
2. Prephenate => 3-(4-Hydroxyphenyl)pyruvate. Prephenate + NAD+ <=> 3-(4-Hydroxyphenyl)pyruvate + CO2 + NADH + H+ (R01728, EC 1.3.1.12). Catalysed by prephenate dehydrogenase: L3i22_104770.
3. 3-(4-Hydroxyphenyl)pyruvate => L-Tyrosine. L-Tyrosine + 2-Oxoglutarate <=> 3-(4-Hydroxyphenyl)pyruvate + L-Glutamate (R00734, EC 2.6.1.1, 2.6.1.9). Catalysed by aspartate aminotransferase: L3i22_033890; histidinol-phosphate aminotransferase: hisC, pat.

Isoleucine biosynthesis, pyruvate => 2-oxobutanoate (module M00535, partly present):
1. Pyruvate => (R)-2-Methylmalate. Reaction R07399.
2. (R)-2-Methylmalate => 2-Methylmaleate. (R)-2-Methylmalate <=> 2-Methylmaleate + H2O (R03896, EC 4.2.1.35). Catalysed by 3-isopropylmalate/(R)-2-methylmalate dehydratase large subunit: leuC (L3i22_096710); 3-isopropylmalate/(R)-2-methylmalate dehydratase small subunit: leuD (L3i22_096700).
3. 2-Methylmaleate => D-erythro-3-Methylmalate. 2-Methylmaleate + H2O <=> D-erythro-3-Methylmalate (R03898, EC 4.2.1.35). Catalysed by 3-isopropylmalate/(R)-2-methylmalate dehydratase large subunit: leuC; 3-isopropylmalate/(R)-2-methylmalate dehydratase small subunit: leuD.
4. D-erythro-3-Methylmalate => 2-Oxobutanoate. 2-Oxobutanoate + CO2 + NADH + H+ <=> D-erythro-3-Methylmalate + NAD+ (R00994, EC 1.1.1.85). Catalysed by 3-isopropylmalate dehydrogenase: leuB (L3i22_096900).

Serine biosynthesis, glycerate-3P => serine (module M00020, partly present):
1. 3-Phospho-D-glycerate <=> 3-Phosphonooxypyruvate. 3-Phospho-D-glycerate + NAD+ <=> 3-Phosphonooxypyruvate + NADH + H+ (R01513, EC 1.1.1.95). Catalysed by D-3-phosphoglycerate dehydrogenase / 2-oxoglutarate reductase: serA (L3i22_011760), L3i22_096920.
2. 3-Phosphonooxypyruvate <=> O-Phospho-L-serine. O-Phospho-L-serine + 2-Oxoglutarate <=> 3-Phosphonooxypyruvate + L-Glutamate (R04173, EC 2.6.1.52). Catalysed by phosphoserine aminotransferase: serC (L3i22_003410).
3. O-Phospho-L-serine => L-Serine. Reaction R00582.

Formaldehyde assimilation, ribulose monophosphate pathway (module M00345, partly present):
1. D-Ribulose 5-phosphate + Formaldehyde <=> D-arabino-Hex-3-ulose 6-phosphate. Reaction R05338.
2. D-arabino-Hex-3-ulose 6-phosphate <=> D-Fructose 6-phosphate. Reaction R05339.
3. D-Fructose 6-phosphate <=> D-Fructose 1,6-bisphosphate. ATP + D-Fructose 6-phosphate <=> ADP + D-Fructose 1,6-bisphosphate (R00756, EC 2.7.1.11). Catalysed by ATP-dependent phosphofructokinase / diphosphate-dependent phosphofructokinase: pfkA1 (L3i22_016350).
4. D-Fructose 1,6-bisphosphate <=> D-Glyceraldehyde 3-phosphate. D-Fructose 1,6-bisphosphate <=> Glycerone phosphate + D-Glyceraldehyde 3-phosphate (R01068, EC 4.1.2.13). Catalysed by fructose-bisphosphate aldolase, class II: fba (L3i22_001040), L3i22_070490; fructose-bisphosphate aldolase, class I: L3i22_045390.

Further reactions:
- L-Threonine => 2-Oxobutanoate. L-Threonine <=> 2-Oxobutanoate + Ammonia (R00996, EC 4.3.1.19). Catalysed by threonine dehydratase: ilvA (L3i22_008240), ilvA (L3i22_014880), L3i22_043140, L3i22_094810.
- L-Methionine => S-Adenosyl-L-methionine. Orthophosphate + Diphosphate + S-Adenosyl-L-methionine <=> ATP + L-Methionine + H2O (R00177, EC 2.5.1.6). Catalysed by S-adenosylmethionine synthetase: metK (L3i22_087440).
- L-Arginine => L-Ornithine + Urea. L-Arginine + H2O <=> L-Ornithine + Urea (R00551, EC 3.5.3.1). Catalysed by arginase: L3i22_059540, L3i22_097390.
- O-Phospho-L-homoserine => L-Threonine. O-Phospho-L-homoserine + H2O <=> L-Threonine + Orthophosphate (R01466, EC 4.2.3.1). Catalysed by threonine synthase: L3i22_034860, thrC (L3i22_036930), thrC1 (L3i22_092930), L3i22_097990, L3i22_103220.
- L-Arogenate => L-Phenylalanine. L-Arogenate <=> L-Phenylalanine + H2O + CO2 (R00691, EC 4.2.1.51). Catalysed by prephenate dehydratase: L3i22_106580.
- D-Ribose 5-phosphate => 5-Phospho-alpha-D-ribose 1-diphosphate. ATP + D-Ribose 5-phosphate <=> AMP + 5-Phospho-alpha-D-ribose 1-diphosphate (R01049, EC 2.7.6.1). Catalysed by ribose-phosphate pyrophosphokinase: L3i22_090330, prsA (L3i22_101220).
- 3-Methyl-2-oxobutanoic acid => alpha-Isopropylmalate. alpha-Isopropylmalate + CoA <=> Acetyl-CoA + 3-Methyl-2-oxobutanoic acid + H2O (R01213, EC 2.3.3.13). Catalysed by 2-isopropylmalate synthase: L3i22_008830, leuA (L3i22_083450), leuA (L3i22_096820), leuA (L3i22_104570).
- alpha-Isopropylmalate => (2R,3S)-3-Isopropylmalate. (2R,3S)-3-Isopropylmalate <=> alpha-Isopropylmalate (R10170, EC 4.2.1.33). Catalysed by 3-isopropylmalate/(R)-2-methylmalate dehydratase large subunit: leuC; 3-isopropylmalate/(R)-2-methylmalate dehydratase small subunit: leuD.
- (2R,3S)-3-Isopropylmalate => 4-Methyl-2-oxopentanoate. (2R,3S)-3-Isopropylmalate + NAD+ <=> 4-Methyl-2-oxopentanoate + CO2 + NADH + H+ (R10052, EC 1.1.1.85). Catalysed by 3-isopropylmalate dehydrogenase: leuB.
- L-Aspartate <=> Oxaloacetate. L-Aspartate + 2-Oxoglutarate <=> Oxaloacetate + L-Glutamate (R00355, EC 2.6.1.1). Catalysed by aspartate aminotransferase: L3i22_033890.
- L-Aspartate => L-Asparagine. ATP + L-Aspartate + L-Glutamine + H2O <=> AMP + Diphosphate + L-Asparagine + L-Glutamate (R00578, EC 6.3.5.4). Catalysed by asparagine synthase (glutamine-hydrolysing): asnB (L3i22_044530), asnH (L3i22_049100), L3i22_073220, asnB (L3i22_091380).
- L-Glutamate => L-Glutamine. ATP + L-Glutamate + Ammonia <=> ADP + Orthophosphate + L-Glutamine (R00253, EC 6.3.1.2). Catalysed by glutamine synthetase: glnA2 (L3i22_014990), L3i22_015180, L3i22_026250, glnA4-1 (L3i22_095510).
- L-Glutamine => L-Glutamate. 2 L-Glutamate + NADP+ <=> L-Glutamine + 2-Oxoglutarate + NADPH + H+ (R00114, EC 1.4.1.13). Catalysed by glutamate synthase (NADPH) large chain: L3i22_017670; glutamate synthase (NADPH) small chain: gltD (L3i22_017680).
- L-Threonine <=> Glycine. L-Threonine <=> Glycine + Acetaldehyde (R00751, EC 4.1.2.48). Catalysed by threonine aldolase: L3i22_016410, L3i22_046480.
- Glycine <=> L-Serine. 5,10-Methylenetetrahydrofolate + Glycine + H2O <=> Tetrahydrofolate + L-Serine (R00945, EC 2.1.2.1). Catalysed by glycine hydroxymethyltransferase: glyA (L3i22_004070), glyA (L3i22_097790).
- L-Serine => Pyruvate. L-Serine <=> Pyruvate + Ammonia (R00220, EC 4.3.1.17, 4.3.1.19). Catalysed by L-serine dehydratase: sdaA (L3i22_057610); threonine dehydratase: ilvA, L3i22_043140, L3i22_094810.
- 2-Oxoglutarate <=> L-Glutamate. L-Alanine + 2-Oxoglutarate <=> Pyruvate + L-Glutamate (R00258, EC 2.6.1.2). Catalysed by alanine-synthesizing transaminase: L3i22_090450.
- (S)-1-Pyrroline-5-carboxylate => L-Proline. L-Proline + NAD+ <=> (S)-1-Pyrroline-5-carboxylate + NADH + H+ (R01248, EC 1.5.1.2). Catalysed by pyrroline-5-carboxylate reductase: proC.
- O-Acetyl-L-serine => S-Sulfo-L-cysteine. O-Acetyl-L-serine + Thiosulfate <=> S-Sulfo-L-cysteine + Acetate (R03132, EC 2.5.1.144). Catalysed by S-sulfo-L-cysteine synthase (O-acetyl-L-serine-dependent): L3i22_081840.
- L-Histidinol => L-Histidine. L-Histidinol + 2 NAD+ + H2O <=> L-Histidine + 2 NADH + 2 H+ (R01158, EC 1.1.1.23). Catalysed by histidinol dehydrogenase: hisD.
- L-Leucine <=> 4-Methyl-2-oxopentanoate. L-Leucine + 2-Oxoglutarate <=> 4-Methyl-2-oxopentanoate + L-Glutamate (R01090, EC 2.6.1.42). Catalysed by branched-chain amino acid aminotransferase: ilvE2, L3i22_096890.

Modules complete in this genome:
- Valine/isoleucine biosynthesis, pyruvate => valine / 2-oxobutanoate => isoleucine (M00019)
- Histidine biosynthesis, PRPP => histidine (M00026)
- Ornithine biosynthesis, glutamate => ornithine (M00028)
- Cysteine biosynthesis, homocysteine + serine => cysteine (M00338)
- Citrate cycle, first carbon oxidation, oxaloacetate => 2-oxoglutarate (M00010)
- Glycolysis, core module involving three-carbon compounds (M00002)
- PRPP biosynthesis, ribose-5P => PRPP (M00005)
- Pentose phosphate pathway, non-oxidative phase, fructose-6P => ribose-5P (M00007)
- Proline biosynthesis, glutamate => proline (M00015)
- Lysine biosynthesis, succinyl-DAP pathway, aspartate => lysine (M00016)
- Methionine biosynthesis, aspartate => homoserine => methionine (M00017)
- Threonine biosynthesis, aspartate => homoserine => threonine (M00018)
- Isoleucine biosynthesis, threonine => 2-oxobutanoate => isoleucine (M00570)
- Leucine biosynthesis, 2-oxoisovalerate => 2-oxoisocaproate (M00432)
- Arginine biosynthesis, ornithine => arginine (M00844)
